One subsystem of L_lactis_3A (DriesClose/Validation-PaRMMoSaHN), a genome-scale metabolic model of an organism or community that the file does not name: 8 reactions and 6 genes.

- Chorismate <-> Isochorismate in the cytosol. Chorismate hydroxymutase (EC 5.4.4.2), encoded by EABAIN_03985.
- H+ + 2-Oxoglutarate + Isochorismate -> CO2 + 2-Succinyl-5-enolpyruvyl-6-hydroxy-3-cyclohexene-1-carboxylate in the cytosol. 2-succinyl-5-enolpyruvyl-6-hydroxy-3-cyclohexene-1-carboxylate synthase (EC 2.2.1.9), encoded by EABAIN_03980.
- 2-Succinyl-5-enolpyruvyl-6-hydroxy-3-cyclohexene-1-carboxylate -> Pyruvate + SHCHC in the cytosol. 2-succinyl-6-hydroxy-2,4-cyclohexadiene-1-carboxylate synthase (EC 4.2.99.20), encoded by EABAIN_03975.
- SHCHC -> H2O + Succinylbenzoate in the cytosol. (1R,6R)-6-hydroxy-2-succinylcyclohexa-2,4-diene-1-carboxylate hydrolyase (2-succinylbenzoate-forming) (EC 4.2.1.113), encoded by EABAIN_03960.
- ATP + CoA + Succinylbenzoate -> PPi + H+ + AMP + Succinylbenzoyl-CoA in the cytosol. O-Succinylbenzoate:CoA ligase (AMP-forming) (EC 6.2.1.26), encoded by EABAIN_03965.
- Succinylbenzoyl-CoA -> CoA + 1-4-Dihydroxy-2-naphthoate in the cytosol. O-Succinylbenzoyl-CoA 1,4-dihydroxy-2-naphthoate-lyase (EC 4.1.3.36), encoded by EABAIN_03970.
- H+ + Succinylbenzoyl-CoA -> H2O + 1,4-Dihydroxy-2-naphthoyl-CoA in the cytosol. 4-(2-carboxyphenyl)-4-oxobutanoyl-CoA dehydratase (cyclizing) (EC 4.1.3.36), encoded by EABAIN_03970.
- H2O + 1,4-Dihydroxy-2-naphthoyl-CoA -> H+ + CoA + 1-4-Dihydroxy-2-naphthoate in the cytosol. 1,4-dihydroxy-2-naphthoyl-CoA hydrolase (EC 3.1.2.28), no gene assigned.

Genes: EABAIN_03985, EABAIN_03965, EABAIN_03960, EABAIN_03970, EABAIN_03980, EABAIN_03975

Subsystem: 2-carboxy-1,4-naphthoquinol biosynthesis